Benzoate degradation in Pseudomonas paraeruginosa PA7
Subsystem of Pseudomonas_aeruginosa_PA7_SEED_model (liaochen1988/Source_code_for_Pseudomonas_Metabolomics_Paper), a genome-scale metabolic model of Pseudomonas paraeruginosa PA7. It holds 10 reactions and 13 genes.
The model file names no subsystems; reactions are grouped by the subsystem or pathway that their identifiers have in BiGG, VMH, KEGG or MetaCyc, so a group may be only a fragment of its pathway.

- NADP + (S)-3-Hydroxybutyryl-CoA <=> NADPH + H+ + Acetoacetyl-CoA in the cytosol_0. (S)-3-Hydroxybutanoyl-CoA:NADP+ oxidoreductase (EC 1.1.1.157), encoded by fig|287.6657.peg.3593 or fig|287.6657.peg.3593.
- NADH + O2 + H+ + Benzoate => NAD + cis-1,2-dihydroxybenzoate in the cytosol_0. benzoate 1,2-dioxygenase (EC 1.14.12.10), encoded by fig|287.6657.peg.2674 or (fig|287.6657.peg.2673 or fig|287.6657.peg.2679).
- NAD + cis-1,2-dihydroxybenzoate => NADH + CO2 + Catechol in the cytosol_0. 1R 6S 1 6 dihydroxycyclohexa 2 4 diene 1 carboxylate NAD oxidoreductase decarboxylating (EC 1.3.1.25), encoded by fig|287.6657.peg.2676.
- O2 + Catechol => 2 H+ + cis,cis-Muconate in the cytosol_0. Catechol:oxygen 1,2-oxidoreductase(decyclizing) (EC 1.13.11.1), encoded by fig|287.6657.peg.2685 or fig|287.6657.peg.2685.
- O2 + Protocatechuate => 2 H+ + 3-Carboxy-cis,cis-muconate in the cytosol_0. Protocatechuate:oxygen 3,4-oxidoreductase (decyclizing) (EC 1.13.11.3), encoded by fig|287.6657.peg.238 or fig|287.6657.peg.237.
- 4-Carboxymuconolactone <=> H+ + 3-Carboxy-cis,cis-muconate in the cytosol_0. 2-Carboxy-2,5-dihydro-5-oxofuran-2-acetate lyase (decyclizing) (EC 5.5.1.2), encoded by fig|287.6657.peg.321.
- H2O + 2-Oxocyclohexane-1-carbonyl-CoA <=> 2 H+ + Pimeloyl-CoA in the cytosol_0. rxn03871 (EC 3.1.2.-), encoded by fig|287.6657.peg.1487.
- H+ + 4-Carboxymuconolactone => CO2 + 3-oxoadipate-enol-lactone in the cytosol_0. 4-Carboxymuconolactone carboxy-lyase (EC 4.1.1.44), encoded by fig|287.6657.peg.323 or fig|287.6657.peg.5029.
- H2O + 3-oxoadipate-enol-lactone => H+ + 3-Oxoadipate in the cytosol_0. 4-Carboxymethylbut-3-en-4-olide enol-lactonohydrolase (EC 3.1.1.24), encoded by fig|287.6657.peg.322.
- NADPH + O2 + H+ + Benzoate => NADP + cis-1,2-dihydroxybenzoate in the cytosol_0. rxn03898 (EC 1.14.12.10), encoded by fig|287.6657.peg.2674 or (fig|287.6657.peg.2679 or fig|287.6657.peg.2673).